Pathway: Carbapenem biosynthesis - Clostridium botulinum BKT015925
KEGG pathway cbn00332
Organism: Clostridium botulinum BKT015925 (Prokaryotes > Bacteria > Clostridia > Clostridium)
Derived from the reference map by orthology, which does not show that the pathway is active here.
Class: Metabolism > Biosynthesis of other secondary metabolites

[Reactions]
  L-Glutamate => L-Glutamyl 5-phosphate. ATP + L-Glutamate <=> ADP + L-Glutamyl 5-phosphate (R00239, EC 2.7.2.11). Catalysed by glutamate 5-kinase: proB (CbC4_0034).
  L-Glutamyl 5-phosphate => L-Glutamate 5-semialdehyde. L-Glutamate 5-semialdehyde + Orthophosphate + NADP+ <=> L-Glutamyl 5-phosphate + NADPH + H+ (R03313, EC 1.2.1.41). Catalysed by glutamate-5-semialdehyde dehydrogenase: proA (CbC4_0033).
